Bacterial chemotaxis - Sphingomonas sp. MS122
KEGG pathway spms02030
Organism: Sphingomonas sp. MS122 (Prokaryotes > Bacteria > Alphaproteobacteria > Sphingomonas)
Projected from a reference pathway through KEGG orthologs, so not all of it need apply to this organism.
Only part of this genome's gene assignments is listed here.
Class: Cellular Processes > Cell motility

Genes:
  ACO227_01170: methyl-accepting chemotaxis protein [K03406]
